One subsystem of AGORA2 Campylobacter jejuni subsp jejuni 1997 11, a genome-scale metabolic model of Campylobacter jejuni subsp jejuni 1997 11, version 2.01: 8 reactions and 8 genes.

reaction | equation | compartment | EC | gene rule | PMID
N-acetylglutamate synthase | Acetyl-CoA + L-glutamate -> N-acetyl-L-glutamate(2-) + CoA + H+ | cytosol | 2.3.1.1 | 889225.3.396.peg | -
Acetylornithine deacetylase, reversible | N(2)-acetyl-L-ornithine + H2O <-> Acetate + Ornithine | cytosol | 3.5.1.14, 3.5.1.16 | 889225.3.398_8.peg | -
Glycine Amidinotransferase, Cytosolic | L-arginine + Glycine <-> guanidinoacetic acid + Ornithine | cytosol | 2.1.4.1 | CJE23_RS03155 or WP_002857444.1 | -
ornithine carbamoyltransferase | Carbamoyl phosphate + Ornithine <-> L-citrulline + H+ + phosphate | cytosol | 2.1.3.3 | 889225.3.670_21.peg | -
Ornithine Decarboxylase | H+ + Ornithine -> CO2 + Putrescine | cytosol | 4.1.1.17 | WP_002854538.1 or CJE23_RS00790 | -
Spermidine Synthase | S-Adenosylmethioninamine + Putrescine -> 5-Methylthioadenosine + H+ + Spermidine | cytosol | 2.5.1.16 | - | -
N-acetyl-g-glutamyl-phosphate reductase | 2-acetamido-5-oxopentanoate + NADP+ + phosphate <-> N-acetyl-L-gamma-glutamyl phosphate(3-) + H+ + NADPH | cytosol | 1.2.1.38 | 889225.3.397.peg | -
L-Glutamate 5-Semialdehyde Dehydratase (Spontaneous) | L-Glutamate 5-semialdehyde -> 1-Pyrroline-5-carboxylate + H2O + H+ | cytosol | - | - | -

Subsystem: Urea cycle